TgondiiRH (maureencarey/paradigm): Folate Metabolism
Organism: an organism or community that the file does not name
4 reactions.
The model file names no subsystems; reactions are grouped by the subsystem or pathway that their identifiers have in BiGG, VMH, KEGG or MetaCyc, so a group may be only a fragment of its pathway.

reaction | equation | compartment | EC | gene rule | PMID
FTCD: Formimidoyltransferase cyclodeaminase reversible | 5-Formiminotetrahydrofolate + 2 H+ → 5,10-Methenyltetrahydrofolate + Ammonium | cytoplasm | 4.3.1.4 | - | -
MTHFD: Methylenetetrahydrofolate dehydrogenase (NADP) | 5,10-Methylenetetrahydrofolate + Nicotinamide adenine dinucleotide phosphate ⇌ 5,10-Methenyltetrahydrofolate + Nicotinamide adenine dinucleotide phosphate - reduced | cytoplasm | 1.5.1.5 | - | -
MTHFC: Methenyltetrahydrofolate cyclohydrolase | H2O + 5,10-Methenyltetrahydrofolate ⇌ 10-Formyltetrahydrofolate + H+ | cytoplasm | 3.5.4.9 | - | -
FTHFLi: Formate-tetrahydrofolate ligase | ATP + Formate + 5,6,7,8-Tetrahydrofolate → 10-Formyltetrahydrofolate + ADP + Phosphate | cytoplasm | 6.3.4.3 | - | -